AGORA2 Bacillus cereus BAG1X1 1: Nitrogen metabolism
Organism: Bacillus cereus BAG1X1 1
6 reactions and 5 genes.

1. carbamate hydro-lyase, EC 4.2.1.104
   Cyanate + H2O -> Carbamate  (cytosol)
   Genes: WP_001081567.1 or ICC_RS25460

2. carbamate hydro-lyase, EC 4.2.1.104
   Carbamate + 2 H+ <-> CO2 + Ammonium  (cytosol)
   Genes: WP_001081567.1 or ICC_RS25460

3. Cyanate C-N-lyase
   Cyanate + H+ + Bicarbonate <-> Carbamate + CO2  (cytosol)
   Genes: ICC_RS25460 or WP_001081567.1

4. NADH:hydroxylamine oxidoreductase
   H2O + NAD+ + Ammonium <-> 2 H+ + Hydroxylamine + NADH  (cytosol)
   Genes: ICC_RS10670 or WP_016080816.1

5. nitric oxide dioxygenase, EC 1.14.12.17
   NADH + 2 Nitric oxide + 2 O2 -> H+ + NAD+ + 2 Nitrate  (cytosol)
   Genes: 1053170.3.4171_87.peg

6. nitric oxide dioxygenase, EC 1.14.12.17
   NADPH + 2 Nitric oxide + 2 O2 -> H+ + NADP+ + 2 Nitrate  (cytosol)
   Genes: 1053170.3.4171_87.peg

Genes: WP_001081567.1, ICC_RS25460, ICC_RS10670, WP_016080816.1, 1053170.3.4171_87.peg